Histidine metabolism in an organism or community that the file does not name
Subsystem of SRR9220554.asm1 (Gibbons-Lab/2021_microbiome_course_data), a genome-scale metabolic model of an organism or community that the file does not name. It holds 13 reactions and 11 genes.
The model file names no subsystems; reactions are grouped by the subsystem or pathway that their identifiers have in BiGG, VMH, KEGG or MetaCyc, so a group may be only a fragment of its pathway.

reaction | equation | compartment | EC | gene rule | PMID
Phosphoribosylpyrophosphate synthetase | ATP + Alpha-D-Ribose 5-phosphate ⇌ AMP + H+ + 5-Phospho-alpha-D-ribose 1-diphosphate | cytosol | 2.7.6.1 | k141_11_160 or k141_22_144 | -
ATP phosphoribosyltransferase | ATP + 5-Phospho-alpha-D-ribose 1-diphosphate → Diphosphate + 1-(5-Phosphoribosyl)-ATP | cytosol | 2.4.2.17 | k141_22_125 | -
Phosphoribosyl-ATP pyrophosphatase | H2O + 1-(5-Phosphoribosyl)-ATP → H+ + Diphosphate + 1-(5-Phosphoribosyl)-AMP | cytosol | 3.6.1.31 | k141_22_126 or k141_22_132 or k141_22_381 | -
Phosphoribosyl-AMP cyclohydrolase | H2O + 1-(5-Phosphoribosyl)-AMP → 1-(5-Phosphoribosyl)-5-[(5-phosphoribosylamino)methylideneamino]imidazole-4-carboxamide | cytosol | 3.5.4.19 | k141_22_132 or k141_22_381 | -
1-(5-phosphoribosyl)-5-[(5-phosphoribosylamino)methylideneamino)imidazole-4-carboxamide isomerase | 1-(5-Phosphoribosyl)-5-[(5-phosphoribosylamino)methylideneamino]imidazole-4-carboxamide ⇌ 5-[(5-phospho-1-deoxyribulos-1-ylamino)methylideneamino]-1-(5-phosphoribosyl)imidazole-4-carboxamide | cytosol | 5.3.1.16 | k141_22_133 or k141_22_376 | -
Imidazole-glycerol-3-phosphate synthase | L-Glutamine + 5-[(5-phospho-1-deoxyribulos-1-ylamino)methylideneamino]-1-(5-phosphoribosyl)imidazole-4-carboxamide → 5-Amino-1-(5-Phospho-D-ribosyl)imidazole-4-carboxamide + D-erythro-1-(Imidazol-4-yl)glycerol 3-phosphate + L-Glutamate + H+ | cytosol | 2.4.2.-, 4.1.3.- | k141_22_133 or (k141_22_133 and k141_22_377) | -
Imidazoleglycerol-phosphate dehydratase | D-erythro-1-(Imidazol-4-yl)glycerol 3-phosphate → H2O + 3-(Imidazol-4-yl)-2-oxopropyl phosphate | cytosol | 4.2.1.19 | k141_22_379 | -
Histidinol-phosphate transaminase | L-Glutamate + 3-(Imidazol-4-yl)-2-oxopropyl phosphate → 2-Oxoglutarate + L-Histidinol phosphate | cytosol | 2.6.1.9 | k141_22_380 | -
Histidinol-phosphatase | H2O + L-Histidinol phosphate → L-Histidinol + Phosphate | cytosol | 3.1.3.15 | k141_22_379 | -
Histidinol dehydrogenase, cytosol | H2O + L-Histidinol + 2 NAD+ → 3 H+ + L-Histidine + 2 NADH | cytosol | 1.1.1.23 | k141_22_381 | -
Histidinol dehydrogenase | H2O + L-Histidinol + 2 NAD+ → 3 H+ + L-Histidine + 2 NADH | cytosol | 1.1.1.23 | k141_22_381 | -
Histidinol dehydrogenase step (Histidinal forming) | L-Histidinol + NAD+ ⇌ H+ + L-histidinal + NADH | cytosol | - | k141_22_381 | -
Histidinol dehydrogenase (histidine forming) | H2O + L-histidinal + NAD+ → 2 H+ + L-Histidine + NADH | cytosol | - | k141_22_381 | -

Genes: k141_22_125, k141_22_381, k141_22_379, k141_22_380, k141_22_133, k141_22_377, k141_22_132, k141_22_126, k141_22_376, k141_11_160, k141_22_144